Valine, leucine and isoleucine biosynthesis - Chromobacterium phragmitis IIBBL 112-1
KEGG pathway chri00290
Organism: Chromobacterium phragmitis IIBBL 112-1 (Prokaryotes > Bacteria > Betaproteobacteria > Chromobacterium)
Derived from the reference map by orthology, which does not show that the pathway is active here.
Class: Metabolism > Amino acid metabolism

## Valine/isoleucine biosynthesis, pyruvate => valine / 2-oxobutanoate => isoleucine (module M00019, complete in this genome)
(1) Pyruvate => (S)-2-Acetolactate. (S)-2-Acetolactate + CO2 <=> 2 Pyruvate (R00226, EC 2.2.1.6). Catalysed by acetolactate synthase I/II/III large subunit: ilvB (DK842_06350); acetolactate synthase I/III small subunit: DK842_06345.
(2) (S)-2-Acetolactate <=> 3-Hydroxy-3-methyl-2-oxobutanoic acid (R05071, EC 1.1.1.86). Catalysed by ketol-acid reductoisomerase: DK842_06340.
(3) 3-Hydroxy-3-methyl-2-oxobutanoic acid <=> (R)-2,3-Dihydroxy-3-methylbutanoate. (R)-2,3-Dihydroxy-3-methylbutanoate + NADP+ <=> 3-Hydroxy-3-methyl-2-oxobutanoic acid + NADPH + H+ (R04440, EC 1.1.1.86). Catalysed by ketol-acid reductoisomerase: DK842_06340.
* Alternative to steps 2-3: (S)-2-Acetolactate => (R)-2,3-Dihydroxy-3-methylbutanoate. (R)-2,3-Dihydroxy-3-methylbutanoate + NADP+ <=> (S)-2-Acetolactate + NADPH + H+ (R04439, EC 1.1.1.86). Catalysed by ketol-acid reductoisomerase: DK842_06340.
(4) (R)-2,3-Dihydroxy-3-methylbutanoate => 3-Methyl-2-oxobutanoic acid. (R)-2,3-Dihydroxy-3-methylbutanoate <=> 3-Methyl-2-oxobutanoic acid + H2O (R04441, EC 4.2.1.9). Catalysed by dihydroxy-acid dehydratase: DK842_13915.
(5) 3-Methyl-2-oxobutanoic acid => L-Valine. L-Valine + 2-Oxoglutarate <=> 3-Methyl-2-oxobutanoic acid + L-Glutamate (R01214, EC 2.6.1.42). Catalysed by branched-chain amino acid aminotransferase: DK842_17595.
(6) New starting compound: 2-Oxobutanoate => (S)-2-Aceto-2-hydroxybutanoate. Pyruvate + 2-Oxobutanoate <=> (S)-2-Aceto-2-hydroxybutanoate + CO2 (R08648, EC 2.2.1.6). Catalysed by acetolactate synthase I/II/III large subunit: ilvB; acetolactate synthase I/III small subunit: DK842_06345.
(7) (S)-2-Aceto-2-hydroxybutanoate <=> (R)-3-Hydroxy-3-methyl-2-oxopentanoate (R05069, EC 1.1.1.86). Catalysed by ketol-acid reductoisomerase: DK842_06340.
(8) (R)-3-Hydroxy-3-methyl-2-oxopentanoate <=> (R)-2,3-Dihydroxy-3-methylpentanoate. (R)-2,3-Dihydroxy-3-methylpentanoate + NADP+ <=> (R)-3-Hydroxy-3-methyl-2-oxopentanoate + NADPH + H+ (R05068, EC 1.1.1.86). Catalysed by ketol-acid reductoisomerase: DK842_06340.
(9) (R)-2,3-Dihydroxy-3-methylpentanoate => (S)-3-Methyl-2-oxopentanoic acid. (R)-2,3-Dihydroxy-3-methylpentanoate <=> (S)-3-Methyl-2-oxopentanoic acid + H2O (R05070, EC 4.2.1.9). Catalysed by dihydroxy-acid dehydratase: DK842_13915.
(10) (S)-3-Methyl-2-oxopentanoic acid => L-Isoleucine. L-Isoleucine + 2-Oxoglutarate <=> (S)-3-Methyl-2-oxopentanoic acid + L-Glutamate (R02199, EC 2.6.1.42). Catalysed by branched-chain amino acid aminotransferase: DK842_17595.

## Leucine biosynthesis, 2-oxoisovalerate => 2-oxoisocaproate (module M00432, complete in this genome)
(1) 3-Methyl-2-oxobutanoic acid + Acetyl-CoA => alpha-Isopropylmalate. alpha-Isopropylmalate + CoA <=> Acetyl-CoA + 3-Methyl-2-oxobutanoic acid + H2O (R01213, EC 2.3.3.13). Catalysed by 2-isopropylmalate synthase: DK842_01785, DK842_06310.
(2) alpha-Isopropylmalate <=> (2R,3S)-3-Isopropylmalate. alpha-Isopropylmalate <=> 2-Isopropylmaleate + H2O (R03968, EC 4.2.1.33). Catalysed by 3-isopropylmalate/(R)-2-methylmalate dehydratase large subunit: leuC (DK842_20810); 3-isopropylmalate/(R)-2-methylmalate dehydratase small subunit: leuD (DK842_20800). Then: (2R,3S)-3-Isopropylmalate <=> 2-Isopropylmaleate + H2O (R04001, EC 4.2.1.33). Catalysed by 3-isopropylmalate/(R)-2-methylmalate dehydratase large subunit: leuC; 3-isopropylmalate/(R)-2-methylmalate dehydratase small subunit: leuD.
(3) (2R,3S)-3-Isopropylmalate => 4-Methyl-2-oxopentanoate. (2R,3S)-3-Isopropylmalate + NAD+ <=> (2S)-2-Isopropyl-3-oxosuccinate + NADH + H+ (R04426, EC 1.1.1.85). Catalysed by 3-isopropylmalate dehydrogenase: leuB (DK842_20780). Then: 4-Methyl-2-oxopentanoate + CO2 <=> (2S)-2-Isopropyl-3-oxosuccinate (R01652). Non-enzymatic.

## Isoleucine biosynthesis, pyruvate => 2-oxobutanoate (module M00535, partly present)
(1) Pyruvate => (R)-2-Methylmalate. Reaction R07399. No gene is listed for this step.
(2) (R)-2-Methylmalate => 2-Methylmaleate. (R)-2-Methylmalate <=> 2-Methylmaleate + H2O (R03896, EC 4.2.1.35). Catalysed by 3-isopropylmalate/(R)-2-methylmalate dehydratase large subunit: leuC; 3-isopropylmalate/(R)-2-methylmalate dehydratase small subunit: leuD.
(3) 2-Methylmaleate => D-erythro-3-Methylmalate. 2-Methylmaleate + H2O <=> D-erythro-3-Methylmalate (R03898, EC 4.2.1.35). Catalysed by 3-isopropylmalate/(R)-2-methylmalate dehydratase large subunit: leuC; 3-isopropylmalate/(R)-2-methylmalate dehydratase small subunit: leuD.
(4) D-erythro-3-Methylmalate => 2-Oxobutanoate. 2-Oxobutanoate + CO2 + NADH + H+ <=> D-erythro-3-Methylmalate + NAD+ (R00994, EC 1.1.1.85). Catalysed by 3-isopropylmalate dehydrogenase: leuB.

## Further reactions
* L-Threonine => 2-Oxobutanoate. L-Threonine <=> 2-Oxobutanoate + Ammonia (R00996, EC 4.3.1.19). Catalysed by threonine dehydratase: ilvA (DK842_00375), DK842_01120; L-serine/L-threonine ammonia-lyase: DK842_17365.
* 3-Methyl-2-oxobutanoic acid <=> L-Valine. L-Valine + Pyruvate <=> 3-Methyl-2-oxobutanoic acid + L-Alanine (R01215, EC 2.6.1.66). Catalysed by alanine-synthesizing transaminase: DK842_12510.
* L-Leucine <=> 4-Methyl-2-oxopentanoate. L-Leucine + 2-Oxoglutarate <=> 4-Methyl-2-oxopentanoate + L-Glutamate (R01090, EC 2.6.1.42). Catalysed by branched-chain amino acid aminotransferase: DK842_17595.

## Modules complete in this genome
* Valine/isoleucine biosynthesis, pyruvate => valine / 2-oxobutanoate => isoleucine (M00019)
* Isoleucine biosynthesis, threonine => 2-oxobutanoate => isoleucine (M00570)
* Leucine biosynthesis, 2-oxoisovalerate => 2-oxoisocaproate (M00432)
